AGORA2 Enterococcus faecium E1613: Purine catabolism
Organism: Enterococcus faecium E1613
7 reactions and 6 genes.

1. 5aizc decarboxylase (5AIZCDC), EC 4.1.1.21
   5-amino-1-(5-phospho-D-ribosyl)imidazole-4-carboxylate + H+ → 5-amino-1-(5-phospho-D-ribosyl)imidazole + CO2  (cytosol)
   Genes: (OII_RS09830 and OII_RS09835) or OII_RS09835 or OII_RS09830

2. Purine-Nucleoside Phosphorylase (Deoxyadenosine) (PUNP2), EC 2.4.2.1
   2-deoxyadenosine + phosphate ⇌ 2-Deoxy-D-ribose 1-phosphate + Adenine  (cytosol)
   Genes: OII_RS15530 or OII_RS15525

3. Purine-Nucleoside Phosphorylase (Deoxyguanosine) (PUNP4), EC 2.4.2.1, 2.4.2.4
   Deoxyguanosine + phosphate ⇌ 2-Deoxy-D-ribose 1-phosphate + Guanine  (cytosol)
   Genes: OII_RS15530 or OII_RS15525

4. Purine-Nucleoside Phosphorylase (Deoxyinosine) (PUNP6), EC 2.4.2.1, 2.4.2.4
   Deoxyinosine + phosphate ⇌ 2-Deoxy-D-ribose 1-phosphate + Hypoxanthine  (cytosol)
   Genes: OII_RS15530 or OII_RS15525

5. Purine-Nucleoside Phosphorylase (Inosine) (PUNP5), EC 2.4.2.1, 2.4.2.15
   Inosine + phosphate ⇌ Hypoxanthine + alpha-D-Ribose 1-phosphate  (cytosol)
   Genes: OII_RS15530 or OII_RS15525

6. Purine-Nucleoside Phosphorylase (Guanosine) (PUNP3), EC 2.4.2.1, 2.4.2.15
   Guanosine + phosphate ⇌ Guanine + alpha-D-Ribose 1-phosphate  (cytosol)
   Genes: OII_RS15530 or OII_RS15525

7. xanthine phosphoribosyltransferase (XPPT), EC 2.4.2.22, 2.4.2.8
   5-Phospho-alpha-D-ribose 1-diphosphate + Xanthine → Diphosphate + Xanthosine 5-phosphate  (cytosol)
   Genes: OII_RS14440 or OII_RS09820